A KEGG organism pathway
Organism: Pseudoalteromonas translucida TAC125 (Prokaryotes > Bacteria > other Gammaproteobacteria > Pseudoalteromonas)
The steps and any description are KEGG's general ones. This genome's genes are matched to them by orthology.

## Reaction sequence 1 (genes listed for only part of it)
1) GTP => Formamidopyrimidine nucleoside triphosphate. GTP + H2O <=> Formamidopyrimidine nucleoside triphosphate (R00428, EC 3.5.4.16). Catalysed by GTP cyclohydrolase IA: folE (PSHAa0073); GTP cyclohydrolase IB: PSHAa0549.
2) Formamidopyrimidine nucleoside triphosphate => 2,5-Diaminopyrimidine nucleoside triphosphate. Formamidopyrimidine nucleoside triphosphate + H2O <=> 2,5-Diaminopyrimidine nucleoside triphosphate + Formate (R05046, EC 3.5.4.16). Catalysed by GTP cyclohydrolase IA: folE; GTP cyclohydrolase IB: PSHAa0549.
3) 2,5-Diaminopyrimidine nucleoside triphosphate <=> 2,5-Diamino-6-(5'-triphosphoryl-3',4'-trihydroxy-2'-oxopentyl)-amino-4-oxopyrimidine (R05048, EC 3.5.4.16). Catalysed by GTP cyclohydrolase IA: folE; GTP cyclohydrolase IB: PSHAa0549.
4) 2,5-Diamino-6-(5'-triphosphoryl-3',4'-trihydroxy-2'-oxopentyl)-amino-4-oxopyrimidine => 7,8-Dihydroneopterin 3'-triphosphate. 7,8-Dihydroneopterin 3'-triphosphate + H2O <=> 2,5-Diamino-6-(5'-triphosphoryl-3',4'-trihydroxy-2'-oxopentyl)-amino-4-oxopyrimidine (R04639, EC 3.5.4.16). Catalysed by GTP cyclohydrolase IA: folE; GTP cyclohydrolase IB: PSHAa0549.
5) 7,8-Dihydroneopterin 3'-triphosphate => Dihydroneopterin phosphate. Reaction R04638. No gene is listed for this step.
6) Dihydroneopterin phosphate => 7,8-Dihydroneopterin. Reaction R04621. No gene is listed for this step.
Alternative to steps 5-6: 7,8-Dihydroneopterin 3'-triphosphate => 7,8-Dihydroneopterin. 7,8-Dihydroneopterin 3'-triphosphate + 3 H2O <=> 7,8-Dihydroneopterin + 3 Orthophosphate (R04620, EC 3.1.3.1). Catalysed by alkaline phosphatase: PSHAa2976, PSHAa2977, PSHAb0500; alkaline phosphatase D: phoD (PSHAa1860).
7) 7,8-Dihydroneopterin => 6-(Hydroxymethyl)-7,8-dihydropterin. 7,8-Dihydroneopterin <=> Glycolaldehyde + 6-(Hydroxymethyl)-7,8-dihydropterin (R03504, EC 4.1.2.25). Catalysed by 7,8-dihydroneopterin aldolase/epimerase/oxygenase: folB (PSHAa2302).
8) 6-(Hydroxymethyl)-7,8-dihydropterin => 6-Hydroxymethyl-7,8-dihydropterin diphosphate. ATP + 6-(Hydroxymethyl)-7,8-dihydropterin <=> AMP + 6-Hydroxymethyl-7,8-dihydropterin diphosphate (R03503, EC 2.7.6.3). Catalysed by 2-amino-4-hydroxy-6-hydroxymethyldihydropteridine diphosphokinase: folK (PSHAa0603), PSHAa2301.
9) From the product of step 7: 6-(Hydroxymethyl)-7,8-dihydropterin => Dihydropteroate. 6-(Hydroxymethyl)-7,8-dihydropterin + 4-Aminobenzoate <=> Dihydropteroate + H2O (R03066, EC 2.5.1.15). Catalysed by dihydropteroate synthase: folP (PSHAa0871).
10) From the product of step 8: 6-Hydroxymethyl-7,8-dihydropterin diphosphate => Dihydropteroate. 6-Hydroxymethyl-7,8-dihydropterin diphosphate + 4-Aminobenzoate <=> Diphosphate + Dihydropteroate (R03067, EC 2.5.1.15). Catalysed by dihydropteroate synthase: folP.
11) Dihydropteroate => Dihydrofolate. ATP + Dihydropteroate + L-Glutamate <=> ADP + Orthophosphate + Dihydrofolate (R02237, EC 6.3.2.12, 6.3.2.17). Catalysed by dihydrofolate synthase / folylpolyglutamate synthase: folC (PSHAa2073).
12) Dihydrofolate <=> Tetrahydrofolate. Tetrahydrofolate + NAD+ <=> Dihydrofolate + NADH + H+ (R00936, EC 1.5.1.3). Catalysed by dihydrofolate reductase: folA (PSHAa2653); dihydromonapterin reductase / dihydrofolate reductase: folM (PSHAa0074). Alternatively: Tetrahydrofolate + NADP+ <=> Dihydrofolate + NADPH + H+ (R00939, EC 1.5.1.3). Catalysed by dihydrofolate reductase: folA; dihydromonapterin reductase / dihydrofolate reductase: folM.

## Reaction sequence 2 (genes listed for only part of it)
1) GTP => Formamidopyrimidine nucleoside triphosphate. Reaction R00428 (folE, PSHAa0549), as in step 1 of reaction sequence 1.
2) Formamidopyrimidine nucleoside triphosphate => 2,5-Diaminopyrimidine nucleoside triphosphate. Reaction R05046 (folE, PSHAa0549), as in step 2 of reaction sequence 1.
3) 2,5-Diaminopyrimidine nucleoside triphosphate => 2,5-Diamino-6-(5'-triphosphoryl-3',4'-trihydroxy-2'-oxopentyl)-amino-4-oxopyrimidine. Reaction R05048 (folE, PSHAa0549), as in step 3 of reaction sequence 1.
4) 2,5-Diamino-6-(5'-triphosphoryl-3',4'-trihydroxy-2'-oxopentyl)-amino-4-oxopyrimidine => 7,8-Dihydroneopterin 3'-triphosphate. Reaction R04639 (folE, PSHAa0549), as in step 4 of reaction sequence 1.
5) 7,8-Dihydroneopterin 3'-triphosphate => 6-Carboxy-5,6,7,8-tetrahydropterin. Reaction R09959. No gene is listed for this step.
6) 6-Carboxy-5,6,7,8-tetrahydropterin => 7-Carboxy-7-carbaguanine. 6-Carboxy-5,6,7,8-tetrahydropterin <=> 7-Carboxy-7-carbaguanine + Ammonia (R10002, EC 4.3.99.3). Catalysed by 7-carboxy-7-deazaguanine synthase: queC (PSHAa1117).
7) 7-Carboxy-7-carbaguanine => 7-Cyano-7-carbaguanine. 2 ATP + Ammonia + 7-Carboxy-7-carbaguanine <=> 2 AMP + 2 Diphosphate + 7-Cyano-7-carbaguanine (R09978, EC 6.3.4.20). Catalysed by 7-cyano-7-deazaguanine synthase: PSHAa1116.
8) 7-Cyano-7-carbaguanine => 7-Aminomethyl-7-carbaguanine. 7-Aminomethyl-7-carbaguanine + 2 NADP+ <=> 7-Cyano-7-carbaguanine + 2 NADPH + 2 H+ (R07605, EC 1.7.1.13). Catalysed by 7-cyano-7-deazaguanine reductase: queD (PSHAa1980).

## Further reactions
GTP => 2,5-Diamino-6-(5-phospho-D-ribosylamino)pyrimidin-4(3H)-one. GTP + 4 H2O <=> Formate + 2,5-Diamino-6-(5-phospho-D-ribosylamino)pyrimidin-4(3H)-one + 2 Orthophosphate (R00425, EC 3.5.4.25). Catalysed by GTP cyclohydrolase II: ribA (PSHAa0529); 3,4-dihydroxy 2-butanone 4-phosphate synthase / GTP cyclohydrolase II: ribB (PSHAa2372).
7,8-Dihydroneopterin 3'-triphosphate <=> 7,8-Dihydromonapterin 3'-triphosphate (R11082, EC 5.1.99.7). Catalysed by D-erythro-7,8-dihydroneopterin triphosphate epimerase: folX (PSHAa0072).
7,8-Dihydroneopterin => 7,8-Dihydroxanthopterin. 7,8-Dihydroneopterin + Oxygen <=> 7,8-Dihydroxanthopterin + Formate + Glycolaldehyde (R11037, EC 1.13.11.81). Catalysed by 7,8-dihydroneopterin aldolase/epimerase/oxygenase: folB.
7,8-Dihydroneopterin <=> 7,8-Dihydromonapterin (R11073, EC 5.1.99.8). Catalysed by 7,8-dihydroneopterin aldolase/epimerase/oxygenase: folB.
7,8-Dihydromonapterin => 5,6,7,8-Tetrahydromonapterin. 5,6,7,8-Tetrahydromonapterin + NADP+ <=> 7,8-Dihydromonapterin + NADPH + H+ (R11019, EC 1.5.1.50). Catalysed by dihydromonapterin reductase / dihydrofolate reductase: folM.
Dihydrofolate <=> Folate. Dihydrofolate + NAD+ <=> Folate + NADH + H+ (R02235, EC 1.5.1.3). Catalysed by dihydrofolate reductase: folA.
Folate => Tetrahydrofolate. Tetrahydrofolate + 2 NAD+ <=> Folate + 2 NADH + 2 H+ (R00937, EC 1.5.1.3). Catalysed by dihydrofolate reductase: folA.
Tetrahydrofolate <=> THF-L-glutamate. ATP + Tetrahydrofolate + L-Glutamate <=> ADP + Orthophosphate + THF-L-glutamate (R00942, EC 6.3.2.17). Catalysed by dihydrofolate synthase / folylpolyglutamate synthase: folC.
Folate => Tetrahydrofolate. Tetrahydrofolate + 2 NADP+ <=> Folate + 2 NADPH + 2 H+ (R00940, EC 1.5.1.3). Catalysed by dihydrofolate reductase: folA.
Dihydrofolate <=> Folate. Dihydrofolate + NADP+ <=> Folate + NADPH + H+ (R02236, EC 1.5.1.3). Catalysed by dihydrofolate reductase: folA.
Tetrahydrobiopterin => 4a-Hydroxytetrahydrobiopterin. L-Phenylalanine + Tetrahydrobiopterin + Oxygen <=> L-Tyrosine + 4a-Hydroxytetrahydrobiopterin (R07211, EC 1.14.16.1). Catalysed by phenylalanine-4-hydroxylase: phhA (PSHAa2043).
4a-Hydroxytetrahydrobiopterin => Dihydrobiopterin. 4a-Hydroxytetrahydrobiopterin <=> Dihydrobiopterin + H2O (R04734, EC 4.2.1.96). Catalysed by 4a-hydroxytetrahydrobiopterin dehydratase: phhB (PSHAa2042).
7,8-Dihydrobiopterin => Tetrahydrobiopterin. Tetrahydrobiopterin + NADP+ <=> 7,8-Dihydrobiopterin + NADPH + H+ (R11765, EC 1.5.1.3). Catalysed by dihydrofolate reductase: folA.
Chorismate => 4-Amino-4-deoxychorismate. Chorismate + L-Glutamine <=> 4-Amino-4-deoxychorismate + L-Glutamate (R01716, EC 2.6.1.85). Catalysed by para-aminobenzoate synthetase component II: pabA (PSHAa0192); para-aminobenzoate synthetase component I: pabB (PSHAa1165).
4-Amino-4-deoxychorismate => 4-Aminobenzoate. 4-Amino-4-deoxychorismate <=> 4-Aminobenzoate + Pyruvate (R05553, EC 4.1.3.38). Catalysed by 4-amino-4-deoxychorismate lyase: pabC (PSHAa1805).
THF-polyglutamate <=> THF-polyglutamate. ATP + THF-polyglutamate(n) + L-Glutamate <=> ADP + Orthophosphate + THF-polyglutamate(n+1) (R04241, EC 6.3.2.17). Catalysed by dihydrofolate synthase / folylpolyglutamate synthase: folC.

The pathway described above: Folate biosynthesis - Pseudoalteromonas translucida TAC125
KEGG pathway pha00790
Class: Metabolism > Metabolism of cofactors and vitamins

## Modules complete in this genome
Tetrahydrofolate biosynthesis, GTP => THF (M00126)
